Path2Models BMID000000140896: Tryptophan metabolism
Organism: Streptococcus pneumoniae serotype A19 (strain TCH8431)
2 reactions.
The model assigns no subsystems; reactions are grouped by the KEGG pathway of their KEGG reaction, so a group may be only a fragment of its pathway. Arrows are two-way because the pipeline did not curate directions.

1. R04293 (MNXR4558_i)
   H2O + quinolinate(2-) ⇌ cis,cis-2-amino-3-(3-oxoprop-1-enyl)but-2-enedioate  (intracellular)
   KEGG R04293

2. (S)-3-Hydroxybutanoyl-CoA hydro-lyase (MNXR1863_i), EC 4.2.1.-, 4.2.1.116, 4.2.1.17, 4.2.1.55
   H2O + crotonoyl-CoA(4-) ⇌ (S)-3-hydroxybutanoyl-CoA(4-)  (intracellular)
   KEGG R03026